Lysine metabolism in Campylobacter fetus subsp. fetus 82-40
Subsystem of AGORA 1.03 Campylobacter fetus subsp. fetus 82-40, a genome-scale metabolic model of Campylobacter fetus subsp. fetus 82-40. It holds 10 reactions and 6 genes.

1. Lysine biosynthesis AAA pathway 2/AcetylCoA to Lysine (ACCOALYS2)
   N2-Acetyl-L-aminoadipyl-delta-phosphate + NADPH → N2-Acetyl-L-aminoadipate semialdehyde + NADP+ + phosphate  (cytosol)
   Genes: g.1066.peg.179

2. dihydrodipicolinate synthase (DHDPS)
   L-Aspartate 4-semialdehyde + pyruvate → 2,3-Dihydrodipicolinate + 2 H2O + H+  (cytosol)

3. dihydrodipicolinate reductase (NADPH) (DHDPRy), EC 1.3.1.26
   2,3-Dihydrodipicolinate + H+ + NADPH → NADP+ + 2,3,4,5-Tetrahydrodipicolinate  (cytosol)

4. 2,3,4,5-Tetrahydrodipicolinate conversion to L-2-Amino-6-oxopimelate (spontaneous) (L2A6OD2s)
   H2O + H+ + 2,3,4,5-Tetrahydrodipicolinate → L-2-Amino-6-oxopimelate  (cytosol)

5. L-2-Amino-6-oxopimelate conversion to 2,3,4,5-Tetrahydrodipicolinate (spontaneous) (L2A6ODs)
   L-2-Amino-6-oxopimelate → H2O + H+ + 2,3,4,5-Tetrahydrodipicolinate  (cytosol)
   Genes: unknown gene

6. tetrahydrodipicolinate succinylase (THDPS), EC 2.3.1.117
   H2O + Succinyl-CoA + 2,3,4,5-Tetrahydrodipicolinate → CoA + N-Succinyl-2-L-amino-6-oxoheptanedioate  (cytosol)
   Genes: g.1066.peg.1457 or g.1066.peg.1457

7. succinyl-diaminopimelate desuccinylase (SDPDS), EC 3.5.1.18
   H2O + N-Succinyl-LL-2,6-diaminoheptanedioate → LL-2,6-Diaminoheptanedioate + Succinate  (cytosol)
   Genes: g.1066.peg.1682

8. diaminopimelate epimerase (DAPE), EC 5.1.1.7
   LL-2,6-Diaminoheptanedioate ⇌ meso-2,6-Diaminoheptanedioate  (cytosol)
   Genes: g.1066.peg.284

9. diaminopimelate decarboxylase (DAPDC), EC 4.1.1.20
   meso-2,6-Diaminoheptanedioate + H+ → CO2 + L-lysinium(1+)  (cytosol)
   Genes: g.1066.peg.71

10. lysine decarboxylase (LYSDC), EC 4.1.1.18
   H+ + L-lysinium(1+) → 1,5-Diaminopentane + CO2  (cytosol)
   Genes: g.1066.peg.1571

Genes: g.1066.peg.179, g.1066.peg.71, g.1066.peg.284, g.1066.peg.1571, g.1066.peg.1682, g.1066.peg.1457